AGORA2 Escherichia coli PA2: Folate metabolism
Organism: Escherichia coli PA2
24 reactions and 19 genes.

- chorismate + L-glutamine => 4-amino-4-deoxychorismate + L-glutamate in the cytosol. 4-amino-4-deoxychorismate synthase (EC 2.6.1.85), encoded by 1005487.3.2350_22.peg or 1005487.3.4150_21.peg.
- 4-amino-4-deoxychorismate => 4-Aminobenzoate + H+ + Pyruvate in the cytosol. 4-aminobenzoate synthase (EC 4.1.3.38), encoded by 1005487.3.1589.peg.
- 2-Amino-4-hydroxy-6-hydroxymethyl-7,8-dihydropteridine + 4-Aminobenzoate => Dihydropteroate + H2O in the cytosol. dihydropteroate synthase (EC 2.5.1.15), encoded by ECPA2_RS05970.
- ATP + Dihydropteroate + L-glutamate => ADP + 7,8-Dihydrofolate + H+ + phosphate in the cytosol. dihydrofolate synthase (EC 6.3.2.12), encoded by 1005487.3.3046_11_19.peg.
- 7,8-Dihydrofolate + NADP+ <=> Folate + NADPH in the cytosol. dihydrofolate reductase (EC 1.5.1.3), encoded by ECPA2_RS14525 or ECPA2_RS23225.
- 7,8-Dihydrofolate + H+ + NADPH <=> NADP+ + 5,6,7,8-Tetrahydrofolate in the cytosol. Dihydrofolate Reductase (EC 1.5.1.3), encoded by 1005487.3.179_12.peg.
- ATP + L-glutamate + 5,6,7,8-Tetrahydrofolate => ADP + H+ + phosphate + Tetrahydrofolyl-[Glu](2) in the cytosol. TetrahydrofolateL-glutamate gamma-ligase (ADP-forming) (EC 6.3.2.17), encoded by 1005487.3.3046_11_19.peg.
- 2-Amino-4-hydroxy-6-hydroxymethyl-7,8-dihydropteridine diphosphate + 4-Aminobenzoate => Dihydropteroate + Diphosphate in the cytosol. dihydropteroate synthase (EC 2.5.1.15), encoded by 1005487.3.4000.peg.
- 10-Formyltetrahydrofolate + ATP + 4 L-glutamate => 10-formyltetrahydrofolate-[Glu](5) + ADP + 3 H2O + H+ + phosphate in the cytosol. Folylpolyglutamate Synthetase (10Fthf) (EC 6.3.2.17), encoded by ECPA2_RS10265 and ECPA2_RS10265.
- 7,8-dihydroneopterin 3-triphosphate(4-) + 3 H2O => Dihydroneopterin + 2 H+ + 3 phosphate in the cytosol. alkaline phosphatase (Dihydroneopterin) (EC 3.1.3.1), encoded by ECPA2_RS21395.
- Dihydroneopterin => 2-Amino-4-hydroxy-6-hydroxymethyl-7,8-dihydropteridine + glycolaldehyde in the cytosol. dihydroneopterin aldolase (EC 4.1.2.25), encoded by 1005487.3.3878_7.peg.
- 2-Amino-4-hydroxy-6-hydroxymethyl-7,8-dihydropteridine + ATP => 2-Amino-4-hydroxy-6-hydroxymethyl-7,8-dihydropteridine diphosphate + AMP + H+ in the cytosol. 2-amino-4-hydroxy-6-hydroxymethyldihydropteridine diphosphokinase (EC 2.7.6.3), encoded by 1005487.3.277.peg.
- meso-2,6-Diaminoheptanedioate + H2O + NADP+ <=> H+ + L-2-Amino-6-oxopimelate + NADPH + Ammonium in the cytosol. Meso-diaminopimelate D-dehydrogenase (EC 1.4.1.16), encoded by 1005487.3.3626.peg.
- 7,8-dihydroneopterin 3-triphosphate(4-) + H2O => Dihydroneopterin monophosphate + H+ + Diphosphate in the cytosol. Dihydroneopterin triphosphate pyrophosphatase (EC 3.6.1.-), no gene assigned.
- Dihydroneopterin monophosphate + H2O => Dihydroneopterin + phosphate in the cytosol. Dihydroneopterin monophosphate dephosphorylase (EC 3.6.1.-), no gene assigned.
- 5-formyltetrahydrofolate(2-) + ATP => ADP + 5,10-Methenyltetrahydrofolate + phosphate in the cytosol. 5-Formethyltetrahydrofolate Cyclo-Ligase (EC 6.3.3.2), encoded by ECPA2_RS07250.
- H2O + 5,10-Methenyltetrahydrofolate <=> 10-Formyltetrahydrofolate + H+ in the cytosol. Methenyltetrahydrofolate Cyclohydrolase (EC 3.5.4.9), encoded by ECPA2_RS20625 and ECPA2_RS20625.
- 10-Formyltetrahydrofolate + H2O => Formate + H+ + 5,6,7,8-Tetrahydrofolate in the cytosol. formyltetrahydrofolate deformylase (EC 3.5.1.10), encoded by ECPA2_RS16050.
- 5,10-Methylenetetrahydrofolate + NADP+ <=> 5,10-Methenyltetrahydrofolate + NADPH in the cytosol. Methylenetetrahydrofolate Dehydrogenase (NADP) (EC 1.5.1.5), encoded by ECPA2_RS20625 and ECPA2_RS20625.
- 5-Methyltetrahydrofolate + NADP+ <=> 2 H+ + 5,10-Methylenetetrahydrofolate + NADPH in the cytosol. methylenetetrahydrofolate reductase NADPH2 (EC 1.5.1.20), encoded by ECPA2_RS05395.
- GTP + H2O => Formamidopyrimidine nucleoside triphosphate in the cytosol. GTP 7, 8-8, 9-Dihydrolase (EC 3.5.4.16), encoded by ECPA2_RS11035.
- Formamidopyrimidine nucleoside triphosphate + H2O => 2,5-Diaminopyrimidine nucleoside triphosphate + Formate + H+ in the cytosol. Formamidopyrimidine Nucleoside Triphosphate 7, 8-8, 9-Dihydrolase (EC 3.5.4.16), encoded by ECPA2_RS11035.
- 2,5-Diaminopyrimidine nucleoside triphosphate => 2,5-Diamino-6-(5-triphosphoryl-3,4-trihydroxy-2-oxopentyl)- amino-4-oxopyrimidine in the cytosol. GTP 7, 8-8, 9-Dihydrolase (EC 3.5.4.16), encoded by ECPA2_RS11035.
- 7,8-dihydroneopterin 3-triphosphate(4-) + H2O => 2,5-Diamino-6-(5-triphosphoryl-3,4-trihydroxy-2-oxopentyl)- amino-4-oxopyrimidine in the cytosol. 2-Amino-4-Hydroxy-6- (Erythro-1, 2, 3-Trihydroxypropyl) Dihydropteridine Triphosphate 7, 8-8, 9-Dihydrolase (EC 3.5.4.16), encoded by ECPA2_RS11035.